pyrimidine deoxyribonucleotides biosynthesis from CTP in an organism or community that the file does not name
Subsystem of Cecum.out.p_ctg.gfa.seq.fa.len.circular.fa.152 (ParkinsonLab/ChickenGIT_modeling), a genome-scale metabolic model of an organism or community that the file does not name. It holds 3 reactions and 11 genes.

reaction | equation | compartment | EC | gene rule | PMID
rxn00062_c0: ATP phosphohydrolase (protein-secreting) | H2O + ATP -> H+ + ADP + Phosphate | cytosol | 7.1.2.2, 3.6.3.14 | (Cecum_out_p_ctg_gfa_seq_fa_len_circular__1677591_1676200 and Cecum_out_p_ctg_gfa_seq_fa_len_circular__1680304_1678886) or Cecum_out_p_ctg_gfa_seq_fa_len_circular__1004468_1003551 or Cecum_out_p_ctg_gfa_seq_fa_len_circular__1145101_1144322 or Cecum_out_p_ctg_gfa_seq_fa_len_circular__1789813_1790883 or Cecum_out_p_ctg_gfa_seq_fa_len_circular__1803844_1804902 or Cecum_out_p_ctg_gfa_seq_fa_len_circular__1881126_1882328 or Cecum_out_p_ctg_gfa_seq_fa_len_circular__375281_374166 or Cecum_out_p_ctg_gfa_seq_fa_len_circular__734932_736641 or Cecum_out_p_ctg_gfa_seq_fa_len_circular__898807_897593 | -
rxn01520_c0: 5,10-Methylenetetrahydrofolate:dUMP C-methyltransferase | 5-10-Methylenetetrahydrofolate + dUMP -> dTMP + Dihydrofolate | cytosol | 2.1.1.45 | Cecum_out_p_ctg_gfa_seq_fa_len_circular__465505_466308 | -
rxn11007_c0: TMDSf | 5-10-Methylenetetrahydrofolate + dUMP + FMNH2 <-> H+ + Tetrahydrofolate + dTMP + FMN | cytosol | 2.1.1.45 | Cecum_out_p_ctg_gfa_seq_fa_len_circular__465505_466308 | -

Genes: Cecum_out_p_ctg_gfa_seq_fa_len_circular__1677591_1676200, Cecum_out_p_ctg_gfa_seq_fa_len_circular__1680304_1678886, Cecum_out_p_ctg_gfa_seq_fa_len_circular__1004468_1003551, Cecum_out_p_ctg_gfa_seq_fa_len_circular__1145101_1144322, Cecum_out_p_ctg_gfa_seq_fa_len_circular__1789813_1790883, Cecum_out_p_ctg_gfa_seq_fa_len_circular__1803844_1804902, Cecum_out_p_ctg_gfa_seq_fa_len_circular__1881126_1882328, Cecum_out_p_ctg_gfa_seq_fa_len_circular__375281_374166, Cecum_out_p_ctg_gfa_seq_fa_len_circular__734932_736641, Cecum_out_p_ctg_gfa_seq_fa_len_circular__898807_897593, Cecum_out_p_ctg_gfa_seq_fa_len_circular__465505_466308